Glycolysis / Gluconeogenesis in Wenzhouxiangella marina
Subsystem of KBase model GCF_001187785.1, a genome-scale metabolic model of Wenzhouxiangella marina. It holds 17 reactions and 17 genes.
The model file names no subsystems; reactions are grouped by the subsystem or pathway that their identifiers have in BiGG, VMH, KEGG or MetaCyc, so a group may be only a fragment of its pathway.

1. ATP:pyruvate 2-O-phosphotransferase, EC 2.7.1.40
   ATP + Pyruvate ⇌ ADP + Phosphoenolpyruvate + H+  (cytosol)
   Genes: WM2015_RS13275
   KEGG R00200

2. 2-phospho-D-glycerate hydro-lyase (phosphoenolpyruvate-forming), EC 4.2.1.11
   2-Phospho-D-glycerate ⇌ H2O + Phosphoenolpyruvate  (cytosol)
   Genes: WM2015_RS02065
   KEGG R00658

3. D-Glyceraldehyde-3-phosphate:NAD+ oxidoreductase(phosphorylating), EC 1.2.1.12, 1.2.1.59
   NAD + Phosphate + Glyceraldehyde3-phosphate ⇌ NADH + H+ + 1,3-Bisphospho-D-glycerate  (cytosol)
   Genes: WM2015_RS13660
   KEGG R01061

4. ATP:3-phospho-D-glycerate 1-phosphotransferase, EC 2.7.2.3
   ATP + 3-Phosphoglycerate ⇌ ADP + 1,3-Bisphospho-D-glycerate  (cytosol)
   Genes: WM2015_RS13655
   KEGG R01512

5. 3-Phospho-D-glyceroyl phosphate phosphohydrolase, EC 3.6.1.7
   H2O + 1,3-Bisphospho-D-glycerate → Phosphate + H+ + 3-Phosphoglycerate  (cytosol)
   Genes: WM2015_RS02130
   KEGG R01515

6. 2-Phospho-D-glycerate 2,3-phosphomutase, EC 5.4.2.1, 5.4.2.11, 5.4.2.12
   2-Phospho-D-glycerate ⇌ 3-Phosphoglycerate  (cytosol)
   Genes: WM2015_RS08100
   KEGG R01518

7. GTP:oxaloacetate carboxy-lyase (adding GTP;phosphoenolpyruvate-forming), EC 4.1.1.32
   Oxaloacetate + GTP → CO2 + GDP + Phosphoenolpyruvate  (cytosol)
   Genes: WM2015_RS14050
   KEGG R00431

8. D-glyceraldehyde-3-phosphate aldose-ketose-isomerase, EC 5.3.1.1
   Glyceraldehyde3-phosphate ⇌ Glycerone-phosphate  (cytosol)
   Genes: WM2015_RS02995
   KEGG R01015

9. Ethanol:NAD+ oxidoreductase, EC 1.1.1.1, 1.1.1.71
   NAD + Ethanol ⇌ NADH + H+ + Acetaldehyde  (cytosol)
   Genes: WM2015_RS07520 and WM2015_RS06165 and WM2015_RS02315
   KEGG R00754

10. Acetaldehyde:NAD+ oxidoreductase, EC 1.2.1.3, 1.2.1.5
   H2O + NAD + Acetaldehyde → NADH + Acetate + 2 H+  (cytosol)
   Genes: WM2015_RS10030
   KEGG R00710

11. Acetate:CoA ligase (AMP-forming), EC 6.2.1.1
   ATP + CoA + Acetate ⇌ PPi + AMP + Acetyl-CoA + H+  (cytosol)
   Genes: WM2015_RS12695 and WM2015_RS04325
   KEGG R00235

12. acetyl-CoA:enzyme N6-(dihydrolipoyl)lysine S-acetyltransferase, EC 2.3.1.12
   Acetyl-CoA + Dihydrolipoamide ⇌ CoA + S-Acetyldihydrolipoamide  (cytosol)
   Genes: WM2015_RS13245
   KEGG R02569

13. 2-(alpha-Hydroxyethyl)thiamine diphosphate:lipoamide, EC 1.2.4.1
   Lipoamide + 2-Hydroxyethyl-ThPP ⇌ TPP + S-Acetyldihydrolipoamide  (cytosol)
   Genes: WM2015_RS13250
   KEGG R03270

14. pyruvate:thiamin diphosphate acetaldehydetransferase (decarboxylating), EC 1.2.4.1, 2.2.1.6, 4.1.1.1
   Pyruvate + TPP + H+ → CO2 + 2-Hydroxyethyl-ThPP  (cytosol)
   Genes: WM2015_RS13250
   KEGG R00014

15. alpha-D-Glucose 6-phosphate ketol-isomerase, EC 5.1.3.15, 5.3.1.9
   D-glucose-6-phosphate ⇌ beta-D-Glucose 6-phosphate  (cytosol)
   Genes: WM2015_RS02895
   KEGG R02739

16. beta-D-Glucose 6-phosphate ketol-isomerase, EC 5.3.1.9
   beta-D-Glucose 6-phosphate ⇌ D-fructose-6-phosphate  (cytosol)
   Genes: WM2015_RS02895
   KEGG R03321

17. alpha-D-Glucose 1-phosphate 1,6-phosphomutase, EC 5.4.2.2, 5.4.2.5
   D-glucose-6-phosphate → Glucose-1-phosphate  (cytosol)
   KEGG R08639

Genes: WM2015_RS13250, WM2015_RS13275, WM2015_RS13660, WM2015_RS10030, WM2015_RS14050, WM2015_RS02895, WM2015_RS02995, WM2015_RS13245, WM2015_RS13655, WM2015_RS08100, WM2015_RS02130, WM2015_RS07520, WM2015_RS06165, WM2015_RS02315, WM2015_RS02065, WM2015_RS12695, WM2015_RS04325